One subsystem of Escherichia_39 (cgj-tang/MAMBO_MCMC_run), a genome-scale metabolic model of an organism or community that the file does not name: 6 reactions and 3 genes.
The model file names no subsystems; reactions are grouped by the subsystem or pathway that their identifiers have in BiGG, VMH, KEGG or MetaCyc, so a group may be only a fragment of its pathway.

- NADP + 5-Amino-6--5-phosphoribitylaminouracil <=> NADPH + H+ + 5-Amino-6--5-phosphoribosylaminouracil in the cytosol_0. 5-amino-6-(5-phosphoribitylamino)uracil:NADP+ 1'-oxidoreductase (EC 1.1.1.193), encoded by kb|g.2943.peg.856.
- ATP + Riboflavin <=> ADP + FMN in the cytosol_0. ATP:riboflavin 5'-phosphotransferase (EC 2.7.1.26), encoded by (kb|g.2943.peg.1338) and (kb|g.2943.peg.1338).
- ATP + FMN => PPi + FAD in the cytosol_0. ATP:FMN adenylyltransferase (EC 2.7.7.2), encoded by (kb|g.2943.peg.1338) and (kb|g.2943.peg.1338).
- 3 H2O + GTP => PPi + Formate + H+ + 2,5-Diamino-6-(5'-phosphoribosylamino)-4-pyrimidineone in the cytosol_0. GTP 7,8-8,9-dihydrolase (pyrophosphate-forming) (EC 3.5.4.25), encoded by kb|g.2943.peg.2836.
- H2O + H+ + 2,5-Diamino-6-(5'-phosphoribosylamino)-4-pyrimidineone => NH3 + 5-Amino-6--5-phosphoribosylaminouracil in the cytosol_0. 2,5-Diamino-6-hydroxy-4-(5-phosphoribosylamino)-pyrimidine (EC 3.5.4.26), encoded by (kb|g.2943.peg.856) and (kb|g.2943.peg.856).
- D-Ribulose5-phosphate => Formate + H+ + 3-4-dihydroxy-2-butanone4-phosphate in the cytosol_0. 3,4-Dihydroxy-2-butanone 4-phosphate synthase (EC 4.1.99.12), encoded by unknown gene and (kb|g.2943.peg.2836).

Subsystem: Riboflavin metabolism